# Phosphatidylcholine biosynthesis PC(15:1(9Z)/16:1(9Z)) (PW002855)

Organism: Saccharomyces cerevisiae S288C
Source: YMDB

## Reactions of these enzymes among the pathway's metabolites
1. PE(15:1(9Z)/16:1(9Z)) + S-Adenosylmethionine => PE-NMe(15:1(9Z)/16:1(9Z)) + Hydrogen Ion + S-Adenosylhomocysteine; enzyme: Phosphatidylethanolamine N-methyltransferase (PEM1)
2. PE-NMe(15:1(9Z)/16:1(9Z)) + S-Adenosyl-L-methionine => PE-NMe2(15:1(9Z)/16:1(9Z)) + S-Adenosylhomocysteine + hydron; enzyme: Methylene-fatty-acyl-phospholipid synthase (OPI3)
3. PE-NMe2(15:1(9Z)/16:1(9Z)) + S-Adenosylmethionine => S-Adenosylhomocysteine + Hydrogen Ion + PC(15:1(9Z)/16:1(9Z)); enzyme: Methylene-fatty-acyl-phospholipid synthase (OPI3)
4. PE-NMe(15:1(9Z)/16:1(9Z)) + S-Adenosylmethionine => PE-NMe2(15:1(9Z)/16:1(9Z)) + S-Adenosylhomocysteine + Hydrogen Ion; enzyme: Methylene-fatty-acyl-phospholipid synthase (OPI3)

## Proteins
Phosphatidylethanolamine N-methyltransferase (PEM1, YGR157W, P05374); Methylene-fatty-acyl-phospholipid synthase (OPI3, YJR073C, P05375)

## Metabolites
S-Adenosylhomocysteine; S-Adenosylmethionine; S-Adenosyl-L-methionine; hydron; PA(16:0/16:1(9Z)); PC(15:1(9Z)/16:1(9Z)); PE-NMe2(15:1(9Z)/16:1(9Z)); PE-NMe(15:1(9Z)/16:1(9Z)); PE(15:1(9Z)/16:1(9Z))